Sulfur metabolism in Neisseria bacilliformis ATCC BAA 1200
Subsystem of EMBL GEMs Neisseria bacilliformis ATCC BAA 1200, a genome-scale metabolic model of Neisseria bacilliformis ATCC BAA 1200. It holds 3 reactions and 3 genes.
The model file names no subsystems; reactions are grouped by the subsystem or pathway that their identifiers have in BiGG, VMH, KEGG or MetaCyc, so a group may be only a fragment of its pathway.

reaction | equation | compartment | EC | gene rule | PMID
APSR: Adenosine 5'-phosphosulfate reductase; | Adenosine 5'-phosphosulfate + Reduced thioredoxin → AMP + 2 H+ + Sulfite + Oxidized thioredoxin | cytosol | 1.8.4.10 | H3L91_RS05055 [WP_007342484_1] | -
SULRi: Sulfite reductase (NADPH2) | 5 H+ + 3 Nicotinamide adenine dinucleotide phosphate - reduced + Sulfite → 3 H2O + Hydrogen sulfide + 3 Nicotinamide adenine dinucleotide phosphate | cytosol | 1.8.1.2 | H3L91_RS05040 [WP_007342480_1] and cysI [WP_007343235_1] | -
MSULR: Metanesulfonate reductase  NADPH2 | 3 H2O + 3 Nicotinamide adenine dinucleotide phosphate + Methanethiol ⇌ 4 H+ + Methanesulfonate + 3 Nicotinamide adenine dinucleotide phosphate - reduced | cytosol | 1.8.2.2 | - | -